One subsystem of AGORA2 Campylobacter jejuni subsp jejuni 1997 7, a genome-scale metabolic model of Campylobacter jejuni subsp jejuni 1997 7, version 2.01: 9 reactions and 14 genes.

- 2-Hydroxybutyrate + NAD+ <-> 2-Oxobutanoate + H+ + NADH in the cytosol. 2-Hydroxybutyrate:NAD+ Oxidoreductase (EC 1.1.1.27), encoded by CJE21_RS07250 or WP_002884440.1.
- ATP + H+ + Isobutyrate, 2-Methylpropanoate <-> 2-Methylpropanoyl phosphate + ADP in the cytosol. ATP:branched-chain-fatty-acid 1-phosphotransferase, encoded by WP_002875356.1.
- 2-methylcitrate(3-) -> (Z)-but-2-ene-1,2,3-tricarboxylate + H2O in the cytosol. 2-methylcitrate dehydratase (EC 4.2.1.79), encoded by WP_002855354.1.
- CoA + 3-oxopropanoate + NADP+ <-> H+ + Malonyl-CoA + NADPH in the cytosol. 3-Oxopropanoate:NADP+ oxidoreductase (decarboxylating, CoA-acetylating), encoded by WP_002894520.1 or CJE21_RS07965.
- Malonyl-CoA + Pyruvate <-> Acetyl-CoA + Oxaloacetate in the cytosol. Malonyl CoA pyruvate carboxytransferase, encoded by WP_002872540.1 or CJE21_RS07565.
- (S)-methylmalonyl-CoA(5-) + Pyruvate <-> Oxaloacetate + Propanoyl-CoA in the cytosol. S 2 Methyl 3 oxopropanoyl CoA pyruvate carboxyltransferase, encoded by CJE21_RS07565 or WP_002872540.1.
- phosphate + Propanoyl-CoA -> CoA + Propanoyl phosphate in the cytosol. Phosphate acetyltransferase (EC 2.3.1.8), encoded by CJE21_RS03580 or WP_002858635.1.
- ADP + Propanoyl phosphate <-> ATP + Propionate in the cytosol. Propionate kinase (EC 2.7.2.1), encoded by WP_002852136.1 or CJE21_RS03585.
- ATP + CoA + Propionate -> ADP + phosphate + Propanoyl-CoA in the cytosol. Acetate Coenzyme A Ligase (ADP-Forming) (EC 6.2.1.13), encoded by (WP_002851288.1 or CJE21_RS01265) and unknown gene.

Subsystem: Propanoate metabolism